Cardiolipin Biosynthesis CL(i-16:0/a-17:0/i-18:0/23:0) (PW578773)

Organism: Bos taurus
Category: Metabolic
Propagated by homology from PW375102

Description:
Cardiolipin (CL) is an important component of the inner mitochondrial membrane where it constitutes about 20% of the total lipid composition. It is essential for the optimal function of numerous enzymes that are involved in mitochondrial energy metabolism (Wikipedia). Cardiolipin biosynthesis occurs mainly in the mitochondria, but there also exists an alternative synthesis route for CDP-diacylglycerol that takes place in the endoplasmic reticulum. This second route may supplement this pathway. All membrane-localized enzymes are coloured dark green in the image. First, dihydroxyacetone phosphate (or glycerone phosphate) from glycolysis is used by the cytosolic enzyme glycerol-3-phosphate dehydrogenase [NAD(+)] to synthesize sn-glycerol 3-phosphate. Second, the mitochondrial outer membrane enzyme glycerol-3-phosphate acyltransferase esterifies an acyl-group to the sn-1 position of sn-glycerol 3-phosphate to form 1-acyl-sn-glycerol 3-phosphate (lysophosphatidic acid or LPA). Third, the enzyme 1-acyl-sn-glycerol-3-phosphate acyltransferase converts LPA into phosphatidic acid (PA or 1,2-diacyl-sn-glycerol 3-phosphate) by esterifying an acyl-group to the sn-2 position of the glycerol backbone. PA is then transferred to the inner mitochondrial membrane to continue cardiolipin synthesis. Fourth, magnesium-dependent phosphatidate cytidylyltransferase catalyzes the conversion of PA into CDP-diacylglycerol. Fifth, CDP-diacylglycerol--glycerol-3-phosphate 3-phosphatidyltransferase synthesizes phosphatidylglycerophosphate (PGP). Sixth, phosphatidylglycerophosphatase and protein-tyrosine phosphatase dephosphorylates PGP to form phosphatidylglycerol (PG). Last, cardiolipin synthase catalyzes the synthesis of cardiolipin by transferring a phosphatidyl group from a second CDP-diacylglycerol to PG. It requires a divalent metal cation cofactor.

Reactions among these elements:
1. Dihydroxyacetone phosphate + NADH => Glycerol 3-phosphate + NAD; catalyst: Glycerol-3-phosphate dehydrogenase [NAD(+)], cytoplasmic (GPD1)

Proteins:
Glycerol-3-phosphate dehydrogenase [NAD(+)], cytoplasmic (GPD1, Q5EA88); Glycerol-3-phosphate dehydrogenase [NAD(+)], cytoplasmic (GPD1, Q2HJE6); Phosphatidate cytidylyltransferase 2 (CDS2, A0JNC1); CDP-diacylglycerol--glycerol-3-phosphate 3-phosphatidyltransferase, mitochondrial (PGS1, Q2KJ28); Glycerol-3-phosphate acyltransferase; 1-Acyl-sn-glycerol-3-phosphate acyltransferase epsilon; Phosphatidylglycerophosphatase and protein-tyrosine phosphatase 1; Cardiolipin synthase

Genes in the diagram:
GPAM, AGPAT4, PTPMT1, CRLS1

Metabolites:
Anteisoheptadecanoyl-CoA; CDP-DG(i-16:0/a-17:0); Coenzyme A; Cytidine monophosphate; Cytidine triphosphate; Dihydroxyacetone phosphate; Glycerol 3-phosphate; Hydrogen Ion; Isohexadecanoyl-CoA; NAD; NADH; PG(16:0/16:0); Phosphate; Pyrophosphate; Water